Generated by homology with MetaCyc database (JunGeng/Microbiota-D3), a genome-scale metabolic model of Mitsuokella multacida DSM 20544: subsystems with one or two reactions (part 3 of 4)

pyruvate fermentation to (R)-acetoin II
1. pyruvate:pyruvate acetaldehydetransferase (decarboxylating);alpha-acetolactate synthase;(S)-2-acetolactate synthase, EC 2.2.1.6
   H+ + 2 pyruvate => (S)-2-acetolactate + CO2  (system)
   Genes: ilvN or ilvB or ilvB or ilvN
2. alpha-acetolactate decarboxylase, EC 4.1.1.5
   (S)-2-acetolactate + H+ => CO2 + (R)-acetoin  (system)
   Genes: budA

pyruvate fermentation to (S)-acetoin
1. pyruvate:pyruvate acetaldehydetransferase (decarboxylating);alpha-acetolactate synthase;(S)-2-acetolactate synthase, EC 2.2.1.6
   H+ + 2 pyruvate => (S)-2-acetolactate + CO2  (system)
   Genes: ilvN or ilvB or ilvB or ilvN

pyruvate fermentation to isobutanol (engineered)
1. pyruvate:pyruvate acetaldehydetransferase (decarboxylating);alpha-acetolactate synthase;(S)-2-acetolactate synthase, EC 2.2.1.6
   H+ + 2 pyruvate => (S)-2-acetolactate + CO2  (system)
   Genes: ilvN or ilvB or ilvB or ilvN
2. (R)-2,3-dihydroxy-3-methylbutanoate isomeroreductase;(2R)-2,3-dihydroxy-3-methylbutanoate:NADP+ oxidoreductase (isomerizing), EC 1.1.1.86
   (S)-2-acetolactate + NADPH + H+ => (2R)-2,3-dihydroxy-3-methylbutanoate + NADP+  (system)
   Genes: ilvC

nitrate reduction IV (dissimilatory)
1. nitrite reductase, EC 1.7.2.2
   6 A-REDUCED-TORY-PROTEIN + nitrite + 8 H+ => ammonium + 6 Cytochromes-C-Oxidized + 2 H2O  (system)
   Genes: MITSMUL_RS07090

CDP-D-arabitol biosynthesis
1. CDP-D-xylulose reductase
   CDP-D-xylulose + NADH-P-OR-NOP + H+ => CDP-D-arabinitol + NAD(P)+  (system)
   Genes: WP_005842241.1
   Evidence: PMID 22328666

S-methyl-5-thio-alpha-D-ribose 1-phosphate degradation I
1. 5-methylthioribose-1-phosphate isomerase, EC 5.3.1.23
   S-methyl-5-thio-alpha-D-ribose 1-phosphate => 5-(methylsulfanyl)-ribulose 1-phosphate  (system)
   Genes: mtnA
2. 2-oxoglutaramate amidase;2-oxoglutaramate omega-amidase;2-ketoglutaramate amidase, EC 3.5.1.111
   2-oxoglutaramate + H2O => 2-oxoglutarate + ammonium  (system)
   Genes: MITSMUL_RS11795
   Evidence: PMID 21288482

S-methyl-5-thio-alpha-D-ribose 1-phosphate degradation II
1. 5-methylthioribose-1-phosphate isomerase, EC 5.3.1.23
   S-methyl-5-thio-alpha-D-ribose 1-phosphate => 5-(methylsulfanyl)-ribulose 1-phosphate  (system)
   Genes: mtnA

nicotine degradation I (pyridine pathway)
1. 2-oxoglutaramate amidase;2-oxoglutaramate omega-amidase;2-ketoglutaramate amidase, EC 3.5.1.111
   2-oxoglutaramate + H2O => 2-oxoglutarate + ammonium  (system)
   Genes: MITSMUL_RS11795
   Evidence: PMID 21288482

D-serine metabolism
1. serine racemase, EC 5.1.1.18
   L-serine => D-serine  (system)
   Genes: alr

vancomycin resistance II
1. serine racemase, EC 5.1.1.18
   L-serine => D-serine  (system)
   Genes: alr

S-methyl-5'-thioadenosine degradation I
1. MTR kinase;5'-methylthioribose kinase, EC 2.7.1.100
   ATP + 5-(methylsulfanyl)-alpha-D-ribose => ADP + S-methyl-5-thio-alpha-D-ribose 1-phosphate + H+  (system)
   Genes: mtnK

triclosan resistance
1. enoyl-[acyl-carrier-protein] reductase (NADH)
   NADH + H+ + trans-2,3-Dehydroacyl-[acyl-carrier protein] => NAD+ + Saturated-Fatty-Acyl-ACPs  (system)
   Genes: fabK

di-trans,poly-cis-undecaprenyl phosphate biosynthesis
1. di-trans,poly-cis-decaprenyl diphosphate:isopentenyl-diphosphate undecaprenylcistransferase, EC 2.5.1.31
   8 isopentenyl diphosphate + (2E,6E)-farnesyl diphosphate => 8 diphosphate + di-trans,octa-cis-undecaprenyl diphosphate  (system)
   Genes: MITSMUL_RS11520
2. undecaprenyl pyrophosphate phosphatase, EC 3.6.1.27
   di-trans,octa-cis-undecaprenyl diphosphate + H2O => di-trans,octa-cis-undecaprenyl phosphate + H+ + phosphate  (system)
   Genes: MITSMUL_RS09900

3-methylbutanol biosynthesis (engineered)
1. (2R,3S)-3-isopropylmalate hydro-lyase (2-isopropylmaleate-forming)
   (2R,3S)-3-isopropylmalate <=> 2-isopropylmaleate + H2O  (system)
   Genes: MITSMUL_RS02405 or WP_040635775.1
2. 3-isopropylmalate dehydratase;(2S)-2-isopropylmalate hydro-lyase (2-isopropylmaleate-forming)
   2-isopropylmaleate + H2O <=> (2S)-2-isopropylmalate  (system)
   Genes: MITSMUL_RS02405 or WP_040635775.1

L-leucine biosynthesis
1. (2R,3S)-3-isopropylmalate hydro-lyase (2-isopropylmaleate-forming)
   (2R,3S)-3-isopropylmalate <=> 2-isopropylmaleate + H2O  (system)
   Genes: MITSMUL_RS02405 or WP_040635775.1
2. 3-isopropylmalate dehydratase;(2S)-2-isopropylmalate hydro-lyase (2-isopropylmaleate-forming)
   2-isopropylmaleate + H2O <=> (2S)-2-isopropylmalate  (system)
   Genes: MITSMUL_RS02405 or WP_040635775.1

cis-vaccenate biosynthesis
1. 3-oxo-cis-vaccenoyl-[acp] reductase, EC 1.1.1.100
   3-oxo-cis-vaccenoyl-ACPs + NADPH + H+ => NADP+ + (R)-3-hydroxy-cis-vacc-11-enoyl-[acp]  (system)
   Genes: fabG
2. 3-hydroxy cis vaccenoyl-[acp] dehydratase, EC 4.2.1.59
   (R)-3-hydroxy-cis-vacc-11-enoyl-[acp] => H2O + a ( 2-trans-11-cis)-octadeca-2,11-dienoyl-[acyl-carrier protein]  (system)
   Genes: fabZ

methylamine degradation II
1. N-methyl-L-glutamate synthase, EC 2.1.1.21
   N5-methyl-L-glutamine + H2O <=> ammonium + N-methyl-L-glutamate  (system)
   Genes: MITSMUL_RS11090
   Evidence: PMID 20472738

peptidoglycan biosynthesis II (staphylococci)
1. UDP-N-acetylmuramoyl-L-alanyl-D-glutamyl-meso-2,6-diaminopimelyl-D-alanyl-D-alanine:di-trans,poly-cis-undecaprenyl phosphate phospho-N-acetylmuramoyl-pentapeptide-transferase, EC 2.7.8.13
   UDP-N-acetyl-alpha-D-muramoyl-L-alanyl-gamma-D-glutamyl-L-lysyl-D-alanyl-D-alanine + di-trans,octa-cis-undecaprenyl phosphate <=> undecaprenyl-diphospho-N-acetylmuramoyl-L-alanyl-gamma-D-glutamyl-L-lysyl- D-alanyl-D-alanine + UMP  (system)
   Genes: WP_040636435.1

peptidoglycan biosynthesis IV (Enterococcus faecium)
1. UDP-N-acetylmuramoyl-L-alanyl-D-glutamyl-meso-2,6-diaminopimelyl-D-alanyl-D-alanine:di-trans,poly-cis-undecaprenyl phosphate phospho-N-acetylmuramoyl-pentapeptide-transferase, EC 2.7.8.13
   UDP-N-acetyl-alpha-D-muramoyl-L-alanyl-gamma-D-glutamyl-L-lysyl-D-alanyl-D-alanine + di-trans,octa-cis-undecaprenyl phosphate <=> undecaprenyl-diphospho-N-acetylmuramoyl-L-alanyl-gamma-D-glutamyl-L-lysyl- D-alanyl-D-alanine + UMP  (system)
   Genes: WP_040636435.1
2. peptidoglycan D,D transpeptidase, EC 3.4.16.4
   2 a peptidoglycan dimer (E. faeciums) + H+ => a peptidoglycan tetramer with a D,D cross-link (Enterococcus faecium) + D-alanine  (system)
   Genes: MITSMUL_RS00165

fatty acid biosynthesis initiation II
1. [acyl-carrier-protein] S-acetyltransferase;acetyl CoA:ACP transacylase;acetyl-CoA:ACP transacylase, EC 2.3.1.86, 2.3.1.85, 2.3.1.38
   acetyl-CoA + Acyl carrier protein <=> Acetyl-ACP + CoA  (system)
   Genes: MITSMUL_RS10800

superpathway of fatty acid biosynthesis initiation (E. coli)
1. [acyl-carrier-protein] S-acetyltransferase;acetyl CoA:ACP transacylase;acetyl-CoA:ACP transacylase, EC 2.3.1.86, 2.3.1.85, 2.3.1.38
   acetyl-CoA + Acyl carrier protein <=> Acetyl-ACP + CoA  (system)
   Genes: MITSMUL_RS10800

aminopropanol phosphate biosynthesis I
1. L-threonine kinase, EC 2.7.1.177
   ATP + L-threonine => ADP + L-threonine 3-O-phosphate + H+  (system)
   Genes: MITSMUL_RS00265
2. L-threonine-O-3-phosphate decarboxylase;threonine-phosphate decarboxylase, EC 4.1.1.81
   L-threonine 3-O-phosphate + H+ => CO2 + (R)-1-amino-2-propanol O-2-phosphate  (system)
   Genes: cobD

ethylene biosynthesis V (engineered)
1. 2,3-bisphosphoglycerate-independent phosphoglycerate mutase;2,3-bisphosphoglycerate-dependent phosphoglycerate mutase;cofactor-independent phosphoglycerate mutase, EC 5.4.2.12
   2-phospho-D-glycerate <=> 3-phospho-D-glycerate  (system)
   Genes: MITSMUL_RS00275 or gpmI
2. enolase;phosphoglycerate enolase;phosphopyruvate hydratase, EC 4.2.1.11
   2-phospho-D-glycerate <=> phosphoenolpyruvate + H2O  (system)
   Genes: eno

NADH repair
1. NADHX epimerase, EC 5.1.99.6
   (R)-NADHX => (S)-NADHX  (system)
   Genes: MITSMUL_RS02230
   Evidence: PMID 21994945

acetate formation from acetyl-CoA (succinate)
1. succinyl-CoA:CoA transferase;succinyl-CoA:acetate CoA-transferase;acetyl:succinate CoA-transferase, EC 2.8.3.18
   acetate + succinyl-CoA <=> acetyl-CoA + succinate  (system)
   Genes: MITSMUL_RS08785

succinate fermentation to butanoate
1. succinyl-CoA:CoA transferase;succinyl-CoA:acetate CoA-transferase;acetyl:succinate CoA-transferase, EC 2.8.3.18
   acetate + succinyl-CoA <=> acetyl-CoA + succinate  (system)
   Genes: MITSMUL_RS08785

D-galactosamine and N-acetyl-D-galactosamine degradation
1. N-acetylgalactosamine-6-phosphate deacetylase;N-acetylglucosamine-6-phosphate deacetylase, EC 3.5.1.25
   N-acetyl-D-galactosamine 6-phosphate + H2O => acetate + D-Galactosamine 6-phosphate  (system)
   Genes: nagA
2. tagatose-1,6-bisphosphate aldolase;D-tagatose-1,6-bisphosphate aldolase;D-tagatose-1,6-diphosphate aldolase, EC 4.1.2.40
   D-tagatofuranose 1,6-bisphosphate => glycerone phosphate + D-glyceraldehyde 3-phosphate  (system)
   Genes: MITSMUL_RS06520 or fba

N-acetyl-D-galactosamine degradation
1. N-acetylgalactosamine-6-phosphate deacetylase;N-acetylglucosamine-6-phosphate deacetylase, EC 3.5.1.25
   N-acetyl-D-galactosamine 6-phosphate + H2O => acetate + D-Galactosamine 6-phosphate  (system)
   Genes: nagA
2. tagatose-1,6-bisphosphate aldolase;D-tagatose-1,6-bisphosphate aldolase;D-tagatose-1,6-diphosphate aldolase, EC 4.1.2.40
   D-tagatofuranose 1,6-bisphosphate => glycerone phosphate + D-glyceraldehyde 3-phosphate  (system)
   Genes: MITSMUL_RS06520 or fba

L-aspartate biosynthesis
1. aspartate aminotransferase;aspartate transaminase, EC 2.6.1.1
   2-oxoglutarate + L-aspartate <=> L-glutamate + oxaloacetate  (system)
   Genes: MITSMUL_RS02875

L-aspartate degradation I
1. aspartate aminotransferase;aspartate transaminase, EC 2.6.1.1
   2-oxoglutarate + L-aspartate <=> L-glutamate + oxaloacetate  (system)
   Genes: MITSMUL_RS02875

L-aspartate degradation II
1. aspartate aminotransferase;aspartate transaminase, EC 2.6.1.1
   2-oxoglutarate + L-aspartate <=> L-glutamate + oxaloacetate  (system)
   Genes: MITSMUL_RS02875
2. malate dehydrogenase;malate dehydrogenase (NAD-linked);malate dehydrogenase (NAD), EC 1.1.1.37
   (S)-malate + NAD+ <=> NADH + oxaloacetate + H+  (system)
   Genes: MITSMUL_RS08905

cob(II)yrinate a,c-diamide biosynthesis II (late cobalt incorporation)
1. uroporphyrinogen-III C-methyltransferase;uroporphyrin-III (C2)-methyltransferase;S-adenosyl-L-methionine:uroporphyrinogen-III C-methyltransferase;uroporphyrinogen-III (C2)-methyltransferase
   S-Adenosyl-L-methionine + uroporphyrinogen-III => S-adenosyl-L-homocysteine + precorrin-1 + H+  (system)
   Genes: cobA or WP_147653091.1
2. uroporphyrinogen-III (C7)-methyltransferase;uroporphyrin-III (C7)-methyltransferase;precorrin-1 C-methyltransferase;S-adenosyl-L-methionine:precorrin-1 C-methyltransferase
   precorrin-1 + S-Adenosyl-L-methionine => S-adenosyl-L-homocysteine + precorrin-2  (system)
   Genes: cobA or WP_147653091.1

acetone degradation III (to propane-1,2-diol)
1. L-1,2-propanediol dehydrogenase;L-1,2-propanediol reductase
   NAD+ + (S)-propane-1,2-diol <=> acetol + NADH + H+  (system)
   Genes: MITSMUL_RS11890

rifamycin B biosynthesis
1. 1-(3-amino-5-hydroxyphenyl)ethan-1-one -[PKS-acp] synthase
   ATP + 3-amino-5-hydroxybenzoate + Polyketide-ACP-Proteins => AMP + 3-amino-5-hydroxybenzoyl-[ansamycin polyketide synthase] + diphosphate  (system)
   Genes: MITSMUL_RS11135
2. 8-(3-amino-5-hydroxyphenyl)-8-hydroxy-3,7-dimethyloctane-2,4,6-trione -[PKS-acp] synthase
   3-amino-5-hydroxybenzoyl-[ansamycin polyketide synthase] + 2 (S)-methylmalonyl-CoA + malonyl-CoA + NADPH + 4 H+ => 3 CO2 + 3 CoA + NADP+ + 7-(3-amino-5-hydroxyphenyl)-7-hydroxy-2,6-dimethyl-3,5-dioxoheptanoyl-[rifamycin PKS]  (system)
   Genes: MITSMUL_RS11135

nitrate reduction II (assimilatory)
1. ferredoxin--nitrite reductase, EC 1.7.7.1
   nitrite + 8 H+ + 6 Reduced-ferredoxins => ammonium + 6 Oxidized-ferredoxins + 2 H2O  (system)
   Genes: WP_147653085.1

fatty acid biosynthesis (plant mitochondria)
1. malonyl CoA-acyl carrier protein transacylase;[acyl-carrier-protein] S-malonyltransferase;[acp] S-malonyltransferase;malonyl-CoA:ACP transacylase;[acyl-carrier protein] S-malonyltransferase;malonyl CoA-acyl carrier protein transacylase, mitochondrial;malonyl-CoA:[acyl-carrier protein] S-malonyltransferase, EC 2.3.1.86, 2.3.1.85, 2.3.1.39
   Acyl carrier protein + malonyl-CoA => CoA + Malonyl-acyl-carrierprotein-  (system)
   Genes: fabD

fatty acid biosynthesis initiation I
1. malonyl CoA-acyl carrier protein transacylase;[acyl-carrier-protein] S-malonyltransferase;[acp] S-malonyltransferase;malonyl-CoA:ACP transacylase;[acyl-carrier protein] S-malonyltransferase;malonyl CoA-acyl carrier protein transacylase, mitochondrial;malonyl-CoA:[acyl-carrier protein] S-malonyltransferase, EC 2.3.1.86, 2.3.1.85, 2.3.1.39
   Acyl carrier protein + malonyl-CoA => CoA + Malonyl-acyl-carrierprotein-  (system)
   Genes: fabD
2. acetoacyl-[acp] synthase;beta-ketoacyl-ACP synthase;beta-ketoacyl-[acp] synthase;beta-ketoacyl-[acyl-carrier-protein] synthase, EC 2.3.1.180
   acetyl-CoA + Malonyl-acyl-carrierprotein- + H+ => Acetoacetyl-ACP + CO2 + CoA  (system)
   Genes: MITSMUL_RS10800

mupirocin biosynthesis
1. malonyl CoA-acyl carrier protein transacylase;[acyl-carrier-protein] S-malonyltransferase;[acp] S-malonyltransferase;malonyl-CoA:ACP transacylase;[acyl-carrier protein] S-malonyltransferase;malonyl CoA-acyl carrier protein transacylase, mitochondrial;malonyl-CoA:[acyl-carrier protein] S-malonyltransferase, EC 2.3.1.86, 2.3.1.85, 2.3.1.39
   Acyl carrier protein + malonyl-CoA => CoA + Malonyl-acyl-carrierprotein-  (system)
   Genes: fabD

betalamic acid biosynthesis
1. 4,5-DOPA-dioxygenase;4,5-DOPA dioxygenase extradiol, EC 1.13.11.29
   L-dopa + oxygen => 4,5-seco-dopa + H+  (system)
   Genes: ygiD

sucrose degradation I (sucrose phosphotransferase)
1. Enzyme IIscr, EC 2.7.1.211
   Hpr-pi-phospho-L-histidines + sucrose => sucrose 6G-phosphate + -His-  (system)
   Genes: MITSMUL_RS04590 or MITSMUL_RS05720
2. sucrose hydrolase;sucrase;sucrose-6-phosphate hydrolase
   sucrose 6G-phosphate + H2O => beta-D-fructofuranose + beta-D-glucose 6-phosphate  (system)
   Genes: MITSMUL_RS05430 or MITSMUL_RS05725

L-glutamate degradation VII (to butanoate)
1. pyruvate synthase;pyruvate:ferredoxin oxidoreductase;pyruvate ferredoxin oxidoreductase;pyruvate-ferredoxin oxidoreductase, EC 1.2.7.1
   CoA + 2 Oxidized-ferredoxins + pyruvate <=> acetyl-CoA + CO2 + H+ + 2 Reduced-ferredoxins  (system)
   Genes: nifJ

isopropanol biosynthesis (engineered)
1. pyruvate synthase;pyruvate:ferredoxin oxidoreductase;pyruvate ferredoxin oxidoreductase;pyruvate-ferredoxin oxidoreductase, EC 1.2.7.1
   CoA + 2 Oxidized-ferredoxins + pyruvate <=> acetyl-CoA + CO2 + H+ + 2 Reduced-ferredoxins  (system)
   Genes: nifJ

pyruvate fermentation to acetate I
1. pyruvate synthase;pyruvate:ferredoxin oxidoreductase;pyruvate ferredoxin oxidoreductase;pyruvate-ferredoxin oxidoreductase, EC 1.2.7.1
   CoA + 2 Oxidized-ferredoxins + pyruvate <=> acetyl-CoA + CO2 + H+ + 2 Reduced-ferredoxins  (system)
   Genes: nifJ

pyruvate fermentation to acetate III
1. pyruvate synthase;pyruvate:ferredoxin oxidoreductase;pyruvate ferredoxin oxidoreductase;pyruvate-ferredoxin oxidoreductase, EC 1.2.7.1
   CoA + 2 Oxidized-ferredoxins + pyruvate <=> acetyl-CoA + CO2 + H+ + 2 Reduced-ferredoxins  (system)
   Genes: nifJ

pyruvate fermentation to acetate VI
1. pyruvate synthase;pyruvate:ferredoxin oxidoreductase;pyruvate ferredoxin oxidoreductase;pyruvate-ferredoxin oxidoreductase, EC 1.2.7.1
   CoA + 2 Oxidized-ferredoxins + pyruvate <=> acetyl-CoA + CO2 + H+ + 2 Reduced-ferredoxins  (system)
   Genes: nifJ
2. succinyl-CoA synthetase (ADP-forming);succinate-CoA ligase;Succinyl-CoA ligase;succinyl-CoA ligase, EC 6.2.1.5
   ATP + CoA + succinate <=> ADP + phosphate + succinyl-CoA  (system)
   Genes: sucD or sucC

pyruvate fermentation to acetate VII
1. pyruvate synthase;pyruvate:ferredoxin oxidoreductase;pyruvate ferredoxin oxidoreductase;pyruvate-ferredoxin oxidoreductase, EC 1.2.7.1
   CoA + 2 Oxidized-ferredoxins + pyruvate <=> acetyl-CoA + CO2 + H+ + 2 Reduced-ferredoxins  (system)
   Genes: nifJ

pyruvate fermentation to acetone
1. pyruvate synthase;pyruvate:ferredoxin oxidoreductase;pyruvate ferredoxin oxidoreductase;pyruvate-ferredoxin oxidoreductase, EC 1.2.7.1
   CoA + 2 Oxidized-ferredoxins + pyruvate <=> acetyl-CoA + CO2 + H+ + 2 Reduced-ferredoxins  (system)
   Genes: nifJ

pyruvate fermentation to butanoate
1. pyruvate synthase;pyruvate:ferredoxin oxidoreductase;pyruvate ferredoxin oxidoreductase;pyruvate-ferredoxin oxidoreductase, EC 1.2.7.1
   CoA + 2 Oxidized-ferredoxins + pyruvate <=> acetyl-CoA + CO2 + H+ + 2 Reduced-ferredoxins  (system)
   Genes: nifJ

pyruvate fermentation to ethanol III
1. pyruvate synthase;pyruvate:ferredoxin oxidoreductase;pyruvate ferredoxin oxidoreductase;pyruvate-ferredoxin oxidoreductase, EC 1.2.7.1
   CoA + 2 Oxidized-ferredoxins + pyruvate <=> acetyl-CoA + CO2 + H+ + 2 Reduced-ferredoxins  (system)
   Genes: nifJ

pyruvate fermentation to hexanol (engineered)
1. pyruvate synthase;pyruvate:ferredoxin oxidoreductase;pyruvate ferredoxin oxidoreductase;pyruvate-ferredoxin oxidoreductase, EC 1.2.7.1
   CoA + 2 Oxidized-ferredoxins + pyruvate <=> acetyl-CoA + CO2 + H+ + 2 Reduced-ferredoxins  (system)
   Genes: nifJ

reductive monocarboxylic acid cycle
1. pyruvate synthase;pyruvate:ferredoxin oxidoreductase;pyruvate ferredoxin oxidoreductase;pyruvate-ferredoxin oxidoreductase, EC 1.2.7.1
   CoA + 2 Oxidized-ferredoxins + pyruvate <=> acetyl-CoA + CO2 + H+ + 2 Reduced-ferredoxins  (system)
   Genes: nifJ
2. pyruvate formate-lyase;pyruvate formate lyase, EC 2.3.1.54
   acetyl-CoA + formate <=> CoA + pyruvate  (system)
   Genes: pflB

mannosylglucosylglycerate biosynthesis I
1. glucosyl-3-phosphoglycerate phosphatase
   2-[2-O-(alpha-D-mannopyranosyl)-(1rarr2)-alpha-D-glucopyranosyl]-3-phospho-D-glycerate + H2O => 2-[2-O-(alpha-D-mannopyranosyl)-(1rarr2)-alpha-D-glucopyranosyl]-D-glycerate + phosphate  (system)
   Genes: WP_005840836.1
   Evidence: PMID 20061481

jadomycin biosynthesis
1. UWM6 synthase
   3,5,7,9,11,13,15,17,19-nonaoxoicosanoate + 3 NADPH + oxygen + 4 H+ => CO2 + UWM6 + 3 NADP+ + 5 H2O  (system)
   Genes: WP_147652977.1

methanofuran biosynthesis
1. 2-furaldehyde phosphate aminotransferase, EC 2.6.1.108
   (5-formylfuran-3-yl)methyl phosphate + L-alanine => [5-(aminomethyl)furan-3-yl]methyl phosphate + pyruvate  (system)
   Genes: MITSMUL_RS08595

ubiquinol-8 biosynthesis (prokaryotic)
1. 3-octaprenyl-4-hydroxybenzoate decarboxylase, EC 4.1.1.98
   3-octaprenyl-4-hydroxybenzoate + H+ => 2-octaprenylphenol + CO2  (system)
   Genes: MITSMUL_RS07875

thioredoxin pathway
1. thioredoxin reductase, EC 1.8.1.9
   NADPH + Ox-Thioredoxin + H+ => NADP+ + Red-Thioredoxin  (system)
   Genes: MITSMUL_RS03305 or MITSMUL_RS07245 or MITSMUL_RS09565

gallate biosynthesis
1. 3-dehydroquinate dehydratase, EC 4.2.1.10
   3-dehydroquinate <=> 3-dehydroshikimate + H2O  (system)
   Genes: aroQ

quinate degradation I
1. 3-dehydroquinate dehydratase, EC 4.2.1.10
   3-dehydroquinate <=> 3-dehydroshikimate + H2O  (system)
   Genes: aroQ

quinate degradation II
1. 3-dehydroquinate dehydratase, EC 4.2.1.10
   3-dehydroquinate <=> 3-dehydroshikimate + H2O  (system)
   Genes: aroQ

biotin biosynthesis from 8-amino-7-oxononanoate I
1. biotin synthase, EC 2.8.1.6
   dethiobiotin + 2 Reduced-2Fe-2S-Ferredoxins + 2 S-Adenosyl-L-methionine + S-sulfanyl-[sulfur acceptor] => biotin + 2 5'-deoxyadenosine + 2 L-methionine + 2 Oxidized-2Fe-2S-Ferredoxins + Unsulfurated-Sulfur-Acceptors  (system)
   Genes: bioB

biotin biosynthesis from 8-amino-7-oxononanoate II
1. biotin synthase, EC 2.8.1.6
   dethiobiotin + 2 Reduced-2Fe-2S-Ferredoxins + 2 S-Adenosyl-L-methionine + S-sulfanyl-[sulfur acceptor] => biotin + 2 5'-deoxyadenosine + 2 L-methionine + 2 Oxidized-2Fe-2S-Ferredoxins + Unsulfurated-Sulfur-Acceptors  (system)
   Genes: bioB

juvenile hormone III biosynthesis I
1. farnesyl diphosphate phosphohydrolase;farnesyl diphosphate phosphatase, EC 3.6.1.68
   (2E,6E)-farnesyl diphosphate + H2O => (2E,6E)-farnesyl phosphate + H+ + phosphate  (system)
   Genes: MITSMUL_RS09900
   Evidence: PMID 19168029

oleate biosynthesis IV (anaerobic)
1. (3R)-3-hydroxydodecanoyl dehydratase;(R)-3-hydroxydodecanoyl-[acp] dehydratase;(3R)-3-hydroxydodecanoyl-[acyl-carrier protein] dehydratase;(R)3-hydroxydodecanoyl-[acp]-[acyl-carrier protein]hydro-lyase (trans-dodeca-2-enoyl-[acyl-carrier-protein]-forming), EC 2.3.1.86, 2.3.1.85, 4.2.1.59
   D-3-Hydroxydodecanoyl-[acp] => (2E)-Dodecenoyl-[acp] + H2O  (system)
   Genes: fabZ

(R)-cysteate degradation
1. 3-sulfolactate sulfo-lyase;R-sulfolactate sulfo-lyase, EC 4.4.1.24
   (2R)-3-sulfolactate => H+ + pyruvate + sulfite  (system)
   Genes: MITSMUL_RS03365

sulfolactate degradation I
1. 3-sulfolactate sulfo-lyase;R-sulfolactate sulfo-lyase, EC 4.4.1.24
   (2R)-3-sulfolactate => H+ + pyruvate + sulfite  (system)
   Genes: MITSMUL_RS03365

glutathione-mediated detoxification II
1. cysteine conjugate beta-lyase;L-cysteine-S-conjugate thiol-lyase (deaminating pyruvate-forming);cysteine-S-conjugate beta-lyase;cystein-S-conjugate beta-lyase, EC 4.4.1.13
   S-Substituted-L-Cysteines + H2O => ammonium + pyruvate + Thiols  (system)
   Genes: MITSMUL_RS11465 or MITSMUL_RS11470
2. glutathione-S conjugate export;glutathione S-conjugate transport, EC 7.6.2.3
   ATP + H2O => ADP + H+ + phosphate  (system)
   Genes: MITSMUL_RS03295
   Evidence: PMID 1455517

L-selenocysteine biosynthesis I (bacteria)
1. seryl-tRNAsec synthetase;L-serine:tRNASec ligase (AMP-forming), EC 6.1.1.11
   ATP + L-serine + ALA-tRNAs => AMP + L-seryl-SEC-tRNAs + diphosphate  (system)
   Genes: serS

L-selenocysteine biosynthesis II (archaea and eukaryotes)
1. seryl-tRNAsec synthetase;L-serine:tRNASec ligase (AMP-forming), EC 6.1.1.11
   ATP + L-serine + ALA-tRNAs => AMP + L-seryl-SEC-tRNAs + diphosphate  (system)
   Genes: serS

gamma-glutamyl cycle
1. cysteinylglycine dipeptidase;Cys-Gly metallodipeptidase, EC 3.4.13.18
   L-cysteinylglycine + H2O => L-cysteine + glycine  (system)
   Genes: pepD

glutathione degradation (DUG pathway - yeast)
1. cysteinylglycine dipeptidase;Cys-Gly metallodipeptidase, EC 3.4.13.18
   L-cysteinylglycine + H2O => L-cysteine + glycine  (system)
   Genes: pepD

glutaminyl-tRNAgln biosynthesis via transamidation
1. glutamyl-tRNAGln synthetase, EC 6.1.1.24
   ATP + GLN-tRNAs + L-glutamate => AMP + L-glutamyl-tRNAGln + diphosphate  (system)
   Genes: gltX
2. aspartyl-tRNAAsn amidotransferase;glutamyl-tRNA(Gln) amidotransferase;glutamyl-tRNAGln amidotransferase, EC 6.3.5.7
   ATP + L-glutamine + L-glutamyl-tRNAGln + H2O => ADP + Charged-GLN-tRNAs + L-glutamate + H+ + phosphate  (system)
   Genes: gatB or gatA

L-lysine biosynthesis V
1. [LysW]-L-L-2-aminoadipate 6-kinase;[LysW]-L-2aminoadipate 6-kinase;[LysW]-L-2-aminoadipate 6-kinase
   ATP + C-terminal-L-glutamyl-gamma-L-alpha-aminoadipate(3-) => ADP + C-terminal-L-glutamyl-gamma-L-alpha-aminoadipate 6-phosphate(4-)  (system)
   Genes: argB
2. [LysW]-L-2-aminoadipate 6-phosphate reductase
   C-terminal-L-glutamyl-gamma-L-alpha-aminoadipate 6-phosphate(4-) + NADPH + H+ => C-terminal-L-glutamyl-gamma-L-alpha-aminoadipate semialdehyde(2-) + NADP+ + phosphate  (system)
   Genes: argC

biotin-carboxyl carrier protein assembly
1. biotin--[acetyl-CoA carboxylase] synthetase;biotin-[acetyl-CoA-carboxylase] ligase, EC 6.3.4.15
   ATP + 3-methylcrotonoyl-CoA-carboxylase-lysine + biotin => AMP + BCCP-biotin-L-lysine + diphosphate + H+  (system)
   Genes: MITSMUL_RS08060

limonene degradation III (to perillate)
1. limonene hydroxylase
   (4R)-limonene + NADH + oxygen + H+ => (4R)-perillyl alcohol + NAD+ + H2O  (system)
   Genes: MITSMUL_RS06890 or MITSMUL_RS05845 or MITSMUL_RS05130
   Evidence: PMID 12743755

cis-zeatin biosynthesis
1. tRNA dimethylallyltransferase, EC 2.5.1.75
   dimethylallyl diphosphate + 16S -rRNA adenine => 2-methylthio-N-dimethylallyladenosine37 in tRNA + diphosphate  (system)
   Genes: miaA

L-asparagine biosynthesis III (tRNA-dependent)
1. anspartyl-tRNA(Asn) amidotransferase;glutamyl-tRNAGln amidotransferase, EC 6.3.5.6
   ATP + L-glutamine + L-aspartyl-tRNAAsn + H2O => ADP + Charged-ASN-tRNAs + L-glutamate + H+ + phosphate  (system)
   Genes: gatB or gatA

3-oxoadipate degradation
1. beta-ketoadipyl-CoA thiolase;3-oxoadipyl-CoA thiolase;beta-ketoadipyl CoA thiolase;succinyl-CoA:acetyl-CoA C-succinyltransferase, EC 2.3.1.174
   3-oxoadipyl-CoA + CoA => acetyl-CoA + succinyl-CoA  (system)
   Genes: MITSMUL_RS10270

benzoyl-CoA degradation I (aerobic)
1. beta-ketoadipyl-CoA thiolase;3-oxoadipyl-CoA thiolase;beta-ketoadipyl CoA thiolase;succinyl-CoA:acetyl-CoA C-succinyltransferase, EC 2.3.1.174
   3-oxoadipyl-CoA + CoA => acetyl-CoA + succinyl-CoA  (system)
   Genes: MITSMUL_RS10270

phenylacetate degradation I (aerobic)
1. beta-ketoadipyl-CoA thiolase;3-oxoadipyl-CoA thiolase;beta-ketoadipyl CoA thiolase;succinyl-CoA:acetyl-CoA C-succinyltransferase, EC 2.3.1.174
   3-oxoadipyl-CoA + CoA => acetyl-CoA + succinyl-CoA  (system)
   Genes: MITSMUL_RS10270
2. phenylacetate-CoA ligase;phenylacetyl-CoA ligase, EC 6.2.1.30
   ATP + CoA + phenylacetate => AMP + phenylacetyl-CoA + diphosphate  (system)
   Genes: MITSMUL_RS04160

indole-3-acetate activation I
1. indole-3-acetyl-L-alanine hydrolase
   indole-3-acetyl-L-alanine + H2O => (indol-3-yl)acetate + L-alanine  (system)
   Genes: MITSMUL_RS00095

NAD/NADP-NADH/NADPH mitochondrial interconversion (yeast)
1. NADH:ubiquinone oxidoreductase 1 (external);NADH:ubiquinone oxidoreductase (internal);NADH:ubiquinone oxidoreductase 2 (external), EC 1.6.5.9
   NADH + H+ + UQ => NAD+ + UQH2  (system)
   Genes: MITSMUL_RS06755 or MITSMUL_RS11040
2. NAD kinase;NAD(+) kinase, EC 2.7.1.23
   ATP + NAD+ => ADP + NADP+ + H+  (system)
   Genes: MITSMUL_RS02520

NADH to cytochrome bd oxidase electron transfer II
1. NADH:ubiquinone oxidoreductase 1 (external);NADH:ubiquinone oxidoreductase (internal);NADH:ubiquinone oxidoreductase 2 (external), EC 1.6.5.9
   NADH + H+ + UQ => NAD+ + UQH2  (system)
   Genes: MITSMUL_RS06755 or MITSMUL_RS11040
2. cytochrome bd-II terminal oxidase;cytochrome bd-I ubiquinol oxidase
   oxygen + 2 UQH2 => 2 UQ + 2 H2O  (system)
   Genes: MITSMUL_RS09860 or cydB

NADH to cytochrome bo oxidase electron transfer II
1. NADH:ubiquinone oxidoreductase 1 (external);NADH:ubiquinone oxidoreductase (internal);NADH:ubiquinone oxidoreductase 2 (external), EC 1.6.5.9
   NADH + H+ + UQ => NAD+ + UQH2  (system)
   Genes: MITSMUL_RS06755 or MITSMUL_RS11040

aerobic respiration II (cytochrome c) (yeast)
1. NADH:ubiquinone oxidoreductase 1 (external);NADH:ubiquinone oxidoreductase (internal);NADH:ubiquinone oxidoreductase 2 (external), EC 1.6.5.9
   NADH + H+ + UQ => NAD+ + UQH2  (system)
   Genes: MITSMUL_RS06755 or MITSMUL_RS11040
2. succinate dehydrogenase (ubiquinone);succinate:quinone oxidoreductase;succinate-ubiquinone reductase, EC 1.3.5.1
   succinate + UQ => fumarate + UQH2  (system)
   Genes: sdhA or WP_040636290.1

nitrate reduction VIIIb (dissimilatory)
1. NADH:ubiquinone oxidoreductase 1 (external);NADH:ubiquinone oxidoreductase (internal);NADH:ubiquinone oxidoreductase 2 (external), EC 1.6.5.9
   NADH + H+ + UQ => NAD+ + UQH2  (system)
   Genes: MITSMUL_RS06755 or MITSMUL_RS11040
2. ubiquinol:nitrate oxidoreductase, EC 1.7.5.1
   nitrate + UQH2 => nitrite + UQ + H2O  (system)
   Genes: MITSMUL_RS07115 or narI

L-homomethionine biosynthesis
1. 2-oxo-5-methylthiopentanoate aminotransferase
   5-(methylsulfanyl)-2-oxopentanoate + Amino-Acids-20 <=> 2-Oxo-carboxylates + L-homomethionine  (system)
   Genes: MITSMUL_RS02235

2-hydroxyparaconate and itatartarate biosynthesis
1. 2-hydroxyparaconate dioxygenase
   2-hydroxyparaconate + oxygen => itatartarate + 2 H+  (system)
   Genes: MITSMUL_RS04920

fructose degradation
1. 1-phosphofructokinase, EC 2.7.1.56
   ATP + beta-D-fructofuranose 1-phosphate => ADP + beta-D-fructose 1,6-bisphosphate + H+  (system)
   Genes: pfkB

Fe(II) oxidation
1. NADH:ubiquinone oxidoreductase (H+-transporting);NADH dehydrogenase;NADH-ubiquinone oxidoreductase;proton-translocating NADH-quinone oxidoreductase, EC 7.1.1.2
   NADH + H+ + UQ <=> NAD+ + UQH2  (system)
   Genes: WP_040635284.1

NAD/NADH phosphorylation and dephosphorylation
1. NADH:ubiquinone oxidoreductase (H+-transporting);NADH dehydrogenase;NADH-ubiquinone oxidoreductase;proton-translocating NADH-quinone oxidoreductase, EC 7.1.1.2
   NADH + H+ + UQ <=> NAD+ + UQH2  (system)
   Genes: WP_040635284.1
2. NAD kinase;NAD(+) kinase, EC 2.7.1.23
   ATP + NAD+ => ADP + NADP+ + H+  (system)
   Genes: MITSMUL_RS02520

NADH to cytochrome bd oxidase electron transfer I
1. NADH:ubiquinone oxidoreductase (H+-transporting);NADH dehydrogenase;NADH-ubiquinone oxidoreductase;proton-translocating NADH-quinone oxidoreductase, EC 7.1.1.2
   NADH + H+ + UQ <=> NAD+ + UQH2  (system)
   Genes: WP_040635284.1
2. cytochrome bd-II terminal oxidase;cytochrome bd-I ubiquinol oxidase
   oxygen + 2 UQH2 => 2 UQ + 2 H2O  (system)
   Genes: MITSMUL_RS09860 or cydB

NADH to cytochrome bo oxidase electron transfer I
1. NADH:ubiquinone oxidoreductase (H+-transporting);NADH dehydrogenase;NADH-ubiquinone oxidoreductase;proton-translocating NADH-quinone oxidoreductase, EC 7.1.1.2
   NADH + H+ + UQ <=> NAD+ + UQH2  (system)
   Genes: WP_040635284.1

aerobic respiration I (cytochrome c)
1. NADH:ubiquinone oxidoreductase (H+-transporting);NADH dehydrogenase;NADH-ubiquinone oxidoreductase;proton-translocating NADH-quinone oxidoreductase, EC 7.1.1.2
   NADH + H+ + UQ <=> NAD+ + UQH2  (system)
   Genes: WP_040635284.1
2. succinate dehydrogenase (ubiquinone);succinate:quinone oxidoreductase;succinate-ubiquinone reductase, EC 1.3.5.1
   succinate + UQ => fumarate + UQH2  (system)
   Genes: sdhA or WP_040636290.1

aerobic respiration III (alternative oxidase pathway)
1. NADH:ubiquinone oxidoreductase (H+-transporting);NADH dehydrogenase;NADH-ubiquinone oxidoreductase;proton-translocating NADH-quinone oxidoreductase, EC 7.1.1.2
   NADH + H+ + UQ <=> NAD+ + UQH2  (system)
   Genes: WP_040635284.1
2. succinate dehydrogenase (ubiquinone);succinate:quinone oxidoreductase;succinate-ubiquinone reductase, EC 1.3.5.1
   succinate + UQ => fumarate + UQH2  (system)
   Genes: sdhA or WP_040636290.1

galactitol degradation
1. transport of D-galactitol, EC 2.7.1.200
   galactitol + Hpr-pi-phospho-L-histidines => galactitol 1-phosphate + -His-  (system)
   Genes: MITSMUL_RS05545
2. tagatose-1,6-bisphosphate aldolase;D-tagatose-1,6-bisphosphate aldolase;D-tagatose-1,6-diphosphate aldolase, EC 4.1.2.40
   D-tagatofuranose 1,6-bisphosphate => glycerone phosphate + D-glyceraldehyde 3-phosphate  (system)
   Genes: MITSMUL_RS06520 or fba

arsenate detoxification III (mycothiol)
1. mycothiol-arsenate ligase, EC 2.8.4.2
   arsenate + mycothiol => mycothiol-arsenate conjugate + H2O  (system)
   Genes: WP_040635641.1

L-glutamate biosynthesis I
1. L-glutamate:NADP+ oxidoreductase (transaminating);glutamate synthase, EC 1.4.1.13
   2-oxoglutarate + L-glutamine + NADPH + H+ => 2 L-glutamate + NADP+  (system)
   Genes: MITSMUL_RS08425

L-glutamine degradation II
1. L-glutamate:NADP+ oxidoreductase (transaminating);glutamate synthase, EC 1.4.1.13
   2-oxoglutarate + L-glutamine + NADPH + H+ => 2 L-glutamate + NADP+  (system)
   Genes: MITSMUL_RS08425

arsenate detoxification II (glutaredoxin)
1. arsenite-translocating ATPase
   ATP + H2O => ADP + H+ + phosphate  (system)
   Genes: WP_040635527.1

ATP biosynthesis
1. ATP synthase;H+-translocating V-ATPase;ATP hydrolase, EC 7.1.2.2
   ATP + H2O <=> ADP + H+ + phosphate  (system)
   Genes: atpA or atpG or atpD

long chain fatty acid ester synthesis (engineered)
1. ethanol dehydrogenase;alcohol dehydrogenase, EC 1.1.5.5
   acetaldehyde + UQH2 => ethanol + UQ  (system)
   Genes: MITSMUL_RS06640

4-methylphenyl adenosylcobamide biosynthesis from adenosylcobinamide-GDP
1. nicotinate D-ribonucleotide:4-methylphenol phospho-D-ribosyltransferase, EC 2.4.2.55
   4-methylphenol + beta-nicotinate D-ribonucleotide => 4-methylphenyl ribotide phosphate + nicotinate + H+  (system)
   Genes: cobT
2. adenosylcobinamide-GDP 4-methylphenyl ribotide phosphate transferase, EC 2.7.8.26
   adenosylcobinamide-GDP + 4-methylphenyl ribotide phosphate => 4-methylphenyl-Cobeta-adenosylcobamide 5'-phosphate + GMP + H+  (system)
   Genes: cobS
   Evidence: PMID 21696461

formate to dimethyl sulfoxide electron transfer
1. formate dehydrogenase;formate dehydrogenase N, EC 1.17.5.3
   formate + Menaquinones + H+ => CO2 + MQH2  (system)
   Genes: fdnG or MITSMUL_RS04225

formate to nitrite electron transfer
1. formate dehydrogenase;formate dehydrogenase N, EC 1.17.5.3
   formate + Menaquinones + H+ => CO2 + MQH2  (system)
   Genes: fdnG or MITSMUL_RS04225

formate to trimethylamine N-oxide electron transfer
1. formate dehydrogenase;formate dehydrogenase N, EC 1.17.5.3
   formate + Menaquinones + H+ => CO2 + MQH2  (system)
   Genes: fdnG or MITSMUL_RS04225

nitrate reduction III (dissimilatory)
1. formate dehydrogenase;formate dehydrogenase N, EC 1.17.5.3
   formate + Menaquinones + H+ => CO2 + MQH2  (system)
   Genes: fdnG or MITSMUL_RS04225
2. nitrate reductase;menaquinol:nitrate oxidoreductase, EC 1.7.5.1
   MQH2 + nitrate => Menaquinones + nitrite + H2O  (system)
   Genes: MITSMUL_RS07115 or narI

nickel cofactor biosynthesis
1. pyridinium-3,5-bisthiocarboxylic acid mononucleotide nickel chelatase, EC 4.99.1.12
   pyridin-1-ium-3,5-bisthiocarboxylate mononucleotide + Ni2+ => pyridin-1-ium-3-thioamide-5-thiocarboxylate mononucleotide Ni pincer complex + 2 H+  (system)
   Genes: larC
2. pyridinium-3,5-biscarboxylic acid mononucleotide synthase, EC 2.5.1.143
   nicotinate adenine dinucleotide + hydrogencarbonate => AMP + pyridin-1-ium-3,5-dicarboxylate mononucleotide + 2 H+  (system)
   Genes: larB

UDP-2,3-diacetamido-2,3-dideoxy-alpha-D-mannuronate biosynthesis
1. UDP-N-acetyl-alpha-D-glucosamine 6-dehydrogenase;UDP-N-acetylglucosamine 6-dehydrogenase, EC 1.1.1.136
   2 NAD+ + UDP-N-acetyl-alpha-D-glucosamine + H2O => 2 NADH + 3 H+ + UDP-N-acetyl-alpha-D-glucosaminouronate  (system)
   Genes: MITSMUL_RS08390